Valine, leucine and isoleucine biosynthesis in Prevotella dentalis DSM 3688
Subsystem of 908937.28 (emmamglass/ProbioticsAndWomensHealth), a genome-scale metabolic model of Prevotella dentalis DSM 3688. It holds 17 reactions and 9 genes.
The model file names no subsystems; reactions are grouped by the subsystem or pathway that their identifiers have in BiGG, VMH, KEGG or MetaCyc, so a group may be only a fragment of its pathway.
The model names genes by KEGG entries, such as pdt:Prede_0776. These are probably homologs, not this organism's own genes.

1. Isopropylmalate Isomerase, EC 4.2.1.33
   3-Isopropylmalate <-> H2O + 2-Isopropylmaleate  (cytosol)
   Genes: pdt:Prede_0776 or pdt:Prede_0775

2. Isopropylmalate Isomerase, EC 4.2.1.33
   2-Isopropylmalate <-> 2-Isopropylmaleate + H2O  (cytosol)
   Genes: pdt:Prede_0776 or pdt:Prede_0775

3. (R)-citramalate synthase, EC 2.3.1.182
   Pyruvate + Acetyl-CoA + H2O -> CoA + H+ + D-Citramalate  (cytosol)
   Genes: pdt:Prede_0774

4. (R)-2-Methylmalate Hydro-Lyase, EC 4.2.1.35
   D-Citramalate <-> H2O + Citraconate  (cytosol)
   Genes: pdt:Prede_0776 or pdt:Prede_0775

5. 2-methylmaleate hydratase
   Citraconate + H2O <-> D-erythro-3-Methylmalate  (cytosol)
   Genes: pdt:Prede_0776 or pdt:Prede_0775

6. (2R,3S)-3-methylmalate:NAD+ oxidoreductase, EC 1.1.1.85
   NAD + D-erythro-3-Methylmalate -> NADH + CO2 + 2-Oxobutyrate  (cytosol)
   Genes: pdt:Prede_0773

7. Acetolactate Synthase, EC 2.2.1.6
   Pyruvate + H+ + 2-Oxobutyrate <-> CO2 + 2-Aceto-2-hydroxybutanoate  (cytosol)
   Genes: pdt:Prede_0815 or pdt:Prede_0816

8. (S)-2-Aceto-2-hydroxybutanoate:NADP+ oxidoreductase (isomerizing), EC 1.1.1.86, 5.4.99.3
   2-Aceto-2-hydroxybutanoate <-> (R)-3-Hydroxy-3-methyl-2-oxopentanoate  (cytosol)
   Genes: pdt:Prede_0813

9. (R)-2,3-Dihydroxy-3-methylpentanoate:NADP+ oxidoreductase, EC 1.1.1.86
   NADP + 2,3-Dihydroxy-3-methylvalerate <-> NADPH + H+ + (R)-3-Hydroxy-3-methyl-2-oxopentanoate  (cytosol)
   Genes: pdt:Prede_0813

10. (S)-2-acetolactate pyruvate-lyase (carboxylating), EC 2.2.1.6, 4.1.3.18
   2 Pyruvate + H+ -> CO2 + (2S)-2-hydroxy-2-methyl-3-oxobutanoate  (cytosol)
   Genes: pdt:Prede_0815 or pdt:Prede_0816

11. (R)-2,3-Dihydroxy-3-methylbutanoate:NADP+ oxidoreductase (isomerizing), EC 1.1.1.86
   NADPH + H+ + (2S)-2-hydroxy-2-methyl-3-oxobutanoate <-> NADP + (2R)-2,3-dihydroxy-3-methylbutanoate  (cytosol)
   Genes: pdt:Prede_0813

12. (R)-2,3-Dihydroxy-3-methylbutanoate hydro-lyase, EC 4.2.1.9
   (2R)-2,3-dihydroxy-3-methylbutanoate -> H2O + 3-Methyl-2-oxobutanoate  (cytosol)
   Genes: pdt:Prede_0817

13. 2-Isopropylmalate Synthase, EC 2.3.3.13, 4.1.3.12
   H2O + Acetyl-CoA + 3-Methyl-2-oxobutanoate -> CoA + H+ + 2-Isopropylmalate  (cytosol)
   Genes: pdt:Prede_0777

14. (S)-2-Acetolactate methylmutase, EC 1.1.1.86, 5.4.99.3
   (2S)-2-hydroxy-2-methyl-3-oxobutanoate <-> 2-Oxo-3-hydroxyisovalerate  (cytosol)
   Genes: pdt:Prede_0813

15. (R)-2,3-Dihydroxy-3-methylbutanoate:NADP+ oxidoreductase, EC 1.1.1.86
   NADP + 2,3-Dihydroxy-isovalerate <-> NADPH + H+ + 2-Oxo-3-hydroxyisovalerate  (cytosol)
   Genes: pdt:Prede_0813

16. Dihydroxy-Acid Dehydratase, EC 4.2.1.9
   2,3-Dihydroxy-3-methylvalerate -> H2O + 3MOP  (cytosol)
   Genes: pdt:Prede_0817

17. (2R,3S)-3-isopropylmalate:NAD+ oxidoreductase, EC 1.1.1.85
   NAD + 3-Isopropylmalate <-> 2-isopropyl-3-oxosuccinate + NADH + H+  (cytosol)
   Genes: pdt:Prede_0773